GCA_006742065.1 (dienerlab/2026_strain_course): tetrahydromonapterin biosynthesis
Organism: an organism or community that the file does not name
5 reactions and 1 gene.

1. GTP 7,8-8,9-dihydrolase (rxn00299_c0), EC 3.5.4.16
   H2O + GTP => 2 H+ + Formate + 7,8-Dihydroneopterin 3'-triphosphate  (cytosol)
   Genes: AP019716_1_2158

2. formamidopyrimidine nucleoside triphosphate amidohydrolase (rxn03419_c0), EC 3.5.4.16
   H2O + Formamidopyrimidine nucleoside triphosphate <=> H+ + Formate + 2,5-Diaminopyrimidine nucleoside triphosphate  (cytosol)
   Genes: AP019716_1_2158

3. 2,5-Diaminopyrimidine nucleoside triphosphate mutase (rxn03421_c0), EC 3.5.4.16
   2,5-Diaminopyrimidine nucleoside triphosphate <=> 2,5-Diamino-6-(5'-triphosphoryl-3',4'-trihydroxy-2'-oxopentyl)- amino-4-oxopyrimidine  (cytosol)
   Genes: AP019716_1_2158

4. 2-Amino-4-hydroxy-6-(erythro-1,2,3-trihydroxypropyl) dihydropteridine triphosphate hydrolase (rxn03174_c0), EC 3.5.4.16
   2,5-Diamino-6-(5'-triphosphoryl-3',4'-trihydroxy-2'-oxopentyl)- amino-4-oxopyrimidine => H2O + 7,8-Dihydroneopterin 3'-triphosphate  (cytosol)
   Genes: AP019716_1_2158

5. GTP 8,9-hydrolase (rxn00302_c0), EC 3.5.4.16
   H2O + GTP => H+ + Formamidopyrimidine nucleoside triphosphate  (cytosol)
   Genes: AP019716_1_2158